Transport, extracellular in an organism or community that the file does not name (part 1 of 3)
Subsystem of Renz2020 - GEM of Human alveolar macrophage with SARS-CoV-2 (MSBIDynamics/HMPV-Host-VBOF), a genome-scale metabolic model of an organism or community that the file does not name. It holds 474 reactions.
The model file names no subsystems; reactions are grouped by the subsystem or pathway that their identifiers have in BiGG, VMH, KEGG or MetaCyc, so a group may be only a fragment of its pathway.

1. N1-Methylnicotinamide transport
   1 Methylnicotinamide [cytoplasm] + ATP [cytoplasm] + H2O [cytoplasm] -> ADP [cytoplasm] + H+ [cytoplasm] + Phosphate [cytoplasm] + 1 Methylnicotinamide [extracellular]
   MetaNetX MNXR94710

2. Xenobiotic transport
   2,4 dihydroxy nitrophenol [extracellular] <-> 2,4 dihydroxy nitrophenol [cytoplasm]
   MetaNetX MNXR94732

3. 2 hydroxybutyrate cotransport with proton
   2 Hydroxybutyrate [extracellular] + H+ [extracellular] <-> 2 Hydroxybutyrate [cytoplasm] + H+ [cytoplasm]
   MetaNetX MNXR141019

4. 2-methylcitrate transport via diffusion
   2-Methylcitrate [cytoplasm] <-> 2-Methylcitrate [extracellular]
   MetaNetX MNXR94811

5. 3-amino-isobutyrate transport
   L-3-Amino-isobutanoate [cytoplasm] -> L-3-Amino-isobutanoate [extracellular]
   MetaNetX MNXR94853

6. 3MLDA extracellular transport via diffusion
   3-Methylimidazoleacetic acid [cytoplasm] <-> 3-Methylimidazoleacetic acid [extracellular]
   MetaNetX MNXR94920

7. Xenobiotic transport
   4hdebrisoquine c [extracellular] <-> 4hdebrisoquine c [cytoplasm]
   MetaNetX MNXR95014

8. 4-methylpentanal transport
   4-Methylpentanal [cytoplasm] <-> 4-Methylpentanal [extracellular]
   MetaNetX MNXR95036

9. Xenobiotic transport
   4-Nitrophenyl sulfate [extracellular] <-> 4-Nitrophenyl sulfate [cytoplasm]
   MetaNetX MNXR95041

10. Xenobiotic transport
   4-Nitrophenol [extracellular] <-> 4-Nitrophenol [cytoplasm]
   MetaNetX MNXR95043

11. 4-Pyridoxal secretion
   4-Pyridoxate [cytoplasm] + ATP [cytoplasm] + H2O [cytoplasm] -> ADP [cytoplasm] + H+ [cytoplasm] + Phosphate [cytoplasm] + 4-Pyridoxate [extracellular]
   MetaNetX MNXR95053

12. Glucuronidated compound transport
   5alpha-Dihydrotestosterone glucuronide [cytoplasm] + ATP [cytoplasm] + H2O [cytoplasm] -> ADP [cytoplasm] + H+ [cytoplasm] + Phosphate [cytoplasm] + 5alpha-Dihydrotestosterone glucuronide [extracellular]
   MetaNetX MNXR95056

13. 5 alpha dihydrotesterone transport
   5alpha-Dihydrotestosterone [extracellular] <-> 5alpha-Dihydrotestosterone [cytoplasm]
   MetaNetX MNXR95060

14. 5-hydroxy-L-tryptophan secretion via secretory vesicle (ATP driven)
   3 5-Hydroxy-L-tryptophan [cytoplasm] + 2 ATP [cytoplasm] + 2 H2O [cytoplasm] -> 2 ADP [cytoplasm] + 2 H+ [cytoplasm] + 2 Phosphate [cytoplasm] + 3 5-Hydroxy-L-tryptophan [extracellular]
   MetaNetX MNXR95084

15. 5-Methyltetrahydrofolate transport via receptor binding and protolysis
   5-Methyltetrahydrofolate [extracellular] <-> 5-Methyltetrahydrofolate [cytoplasm]
   MetaNetX MNXR95088

16. 5-methyltetrahydrofolate transport via anion exchange
   Hydroxide ion [cytoplasm] + 5-Methyltetrahydrofolate [extracellular] <-> 5-Methyltetrahydrofolate [cytoplasm] + Hydroxide ion [extracellular]
   MetaNetX MNXR95088

17. 5-formyltetrahydrofolate transport via anion exchange
   Hydroxide ion [cytoplasm] + 5-Formyltetrahydrofolate [extracellular] <-> 5-Formyltetrahydrofolate [cytoplasm] + Hydroxide ion [extracellular]
   MetaNetX MNXR95074

18. Folate transport via anion exchange
   Hydroxide ion [cytoplasm] + Folate [extracellular] <-> Folate [cytoplasm] + Hydroxide ion [extracellular]
   MetaNetX MNXR105408

19. Tetrahydrofolate transport via anion exchange
   Hydroxide ion [cytoplasm] + 5,6,7,8-Tetrahydrofolate [extracellular] <-> 5,6,7,8-Tetrahydrofolate [cytoplasm] + Hydroxide ion [extracellular]
   MetaNetX MNXR104812

20. Thiamine monophosphate transport in via anion antiport
   Hydroxide ion [cytoplasm] + Thiamin monophosphate [extracellular] <-> Thiamin monophosphate [cytoplasm] + Hydroxide ion [extracellular]
   MetaNetX MNXR143079

21. Thiamine triphosphate transport in via anion antiport
   Thiamin triphosphate [cytoplasm] + 3 Hydroxide ion [extracellular] -> 3 Hydroxide ion [cytoplasm] + Thiamin triphosphate [extracellular]
   MetaNetX MNXR143080

22. Chloride transport via hydroxide countertransport (2:1)
   Hydroxide ion [cytoplasm] + 2 Chloride [extracellular] -> 2 Chloride [cytoplasm] + Hydroxide ion [extracellular]
   MetaNetX MNXR96768

23. Bicarbonate transport (Cl-/HCO3- exchange)
   Chloride [cytoplasm] + Bicarbonate [extracellular] <-> Bicarbonate [cytoplasm] + Chloride [extracellular]
   MetaNetX MNXR100574

24. Chloride transport via formate countertransport
   2 Formate [cytoplasm] + Chloride [extracellular] -> Chloride [cytoplasm] + 2 Formate [extracellular]
   MetaNetX MNXR96761

25. K+-Cl- cotransporter (NH4+)
   Chloride [extracellular] + Ammonium [extracellular] <-> Chloride [cytoplasm] + Ammonium [cytoplasm]
   MetaNetX MNXR100929

26. K+-Cl- cotransport
   Chloride [extracellular] + Potassium [extracellular] <-> Chloride [cytoplasm] + Potassium [cytoplasm]
   MetaNetX MNXR100930

27. Bicarbonate transport (HCl/NaHCO3 exchange)
   Chloride [cytoplasm] + H+ [cytoplasm] + Bicarbonate [extracellular] + Sodium [extracellular] <-> Bicarbonate [cytoplasm] + Sodium [cytoplasm] + Chloride [extracellular] + H+ [extracellular]
   MetaNetX MNXR101904

28. Chloride transport via formate countertransport (2:1)
   Formate [cytoplasm] + 2 Chloride [extracellular] -> 2 Chloride [cytoplasm] + Formate [extracellular]
   MetaNetX MNXR96762

29. Na+-K+-Cl- cotransport (NH4+)
   2 Chloride [extracellular] + Sodium [extracellular] + Ammonium [extracellular] <-> 2 Chloride [cytoplasm] + Sodium [cytoplasm] + Ammonium [cytoplasm]
   MetaNetX MNXR101967

30. Na+-K+-Cl- cotransport
   2 Chloride [extracellular] + Potassium [extracellular] + Sodium [extracellular] <-> 2 Chloride [cytoplasm] + Potassium [cytoplasm] + Sodium [cytoplasm]
   MetaNetX MNXR101968

31. Sulfate transport via chloride countertransport (2:1)
   Chloride [cytoplasm] + 2 Sulfate [extracellular] -> 2 Sulfate [cytoplasm] + Chloride [extracellular]
   MetaNetX MNXR104462

32. Chloride transport via bicarbonate countertransport (2:1)
   Bicarbonate [cytoplasm] + 2 Chloride [extracellular] -> 2 Chloride [cytoplasm] + Bicarbonate [extracellular]
   MetaNetX MNXR96763

33. Bicarbonate transport (Na/HCO3 1:2 cotransport)
   2 Bicarbonate [extracellular] + Sodium [extracellular] <-> 2 Bicarbonate [cytoplasm] + Sodium [cytoplasm]
   MetaNetX MNXR94798

34. Bicarbonate transport (Na/HCO3 1:3 cotransport)
   3 Bicarbonate [extracellular] + Sodium [extracellular] <-> 3 Bicarbonate [cytoplasm] + Sodium [cytoplasm]
   MetaNetX MNXR94894

35. Bilirubin beta-diglucuronide transport via bicarbonate countertransport
   Bicarbonate [cytoplasm] + Bilirubin beta-diglucuronide [extracellular] <-> Bilirubin beta-diglucuronide [cytoplasm] + Bicarbonate [extracellular]
   MetaNetX MNXR96251

36. Bilirubin beta-diglucuronide transport MDR
   ATP [cytoplasm] + Bilirubin beta-diglucuronide [cytoplasm] + H2O [cytoplasm] -> ADP [cytoplasm] + H+ [cytoplasm] + Phosphate [cytoplasm] + Bilirubin beta-diglucuronide [extracellular]
   MetaNetX MNXR96252

37. Bilirubin monoglucuronide transport via bicarbonate countertransport
   Bicarbonate [cytoplasm] + Bilirubin monoglucuronide [extracellular] <-> Bilirubin monoglucuronide [cytoplasm] + Bicarbonate [extracellular]
   MetaNetX MNXR96255

38. Bilirubin monoglucuronide transport MDR
   ATP [cytoplasm] + Bilirubin monoglucuronide [cytoplasm] + H2O [cytoplasm] -> ADP [cytoplasm] + H+ [cytoplasm] + Phosphate [cytoplasm] + Bilirubin monoglucuronide [extracellular]
   MetaNetX MNXR96256

39. Bilirubin transport via bicarbonate countertransport
   Bicarbonate [cytoplasm] + Bilirubin cytosol [extracellular] <-> Bilirubin cytosol [cytoplasm] + Bicarbonate [extracellular]
   MetaNetX MNXR96261

40. Cholate transport via bicarbonate countertransport
   Bicarbonate [cytoplasm] + Cholate c [extracellular] <-> Cholate c [cytoplasm] + Bicarbonate [extracellular]
   MetaNetX MNXR96694

41. Dehydroepiandrosterone sulfate transport via bicarbonate countertransport
   Bicarbonate [cytoplasm] + Dehydroepiandrosterone sulfate [extracellular] <-> Dehydroepiandrosterone sulfate [cytoplasm] + Bicarbonate [extracellular]
   MetaNetX MNXR97396

42. Dheas intracellular transport
   Dehydroepiandrosterone sulfate [endoplasmic_reticulum] <-> Dehydroepiandrosterone sulfate [cytoplasm]
   MetaNetX MNXR97397

43. Estradiol glucuronide transport via bicarbonate countertransport
   Bicarbonate [cytoplasm] + 17beta-estradiol 3-glucosiduronic acid [extracellular] <-> 17beta-estradiol 3-glucosiduronic acid [cytoplasm] + Bicarbonate [extracellular]
   MetaNetX MNXR97952

44. 17-beta-D-glucuronide transport (ATP-dependent)
   ATP [cytoplasm] + 17beta-estradiol 3-glucosiduronic acid [cytoplasm] + H2O [cytoplasm] -> ADP [cytoplasm] + H+ [cytoplasm] + Phosphate [cytoplasm] + 17beta-estradiol 3-glucosiduronic acid [extracellular]
   MetaNetX MNXR97953

45. Estrone 3-sulfate transport via bicarbonate countertransport
   Bicarbonate [cytoplasm] + Estrone 3-sulfate [extracellular] <-> Estrone 3-sulfate [cytoplasm] + Bicarbonate [extracellular]
   MetaNetX MNXR97961

46. Glycocholate transport via bicarbonate countertransport
   Bicarbonate [cytoplasm] + Glycocholate [extracellular] <-> Glycocholate [cytoplasm] + Bicarbonate [extracellular]
   MetaNetX MNXR100070

47. ABC bile acid transporter
   ATP [cytoplasm] + Glycocholate [cytoplasm] + H2O [cytoplasm] -> ADP [cytoplasm] + H+ [cytoplasm] + Phosphate [cytoplasm] + Glycocholate [extracellular]
   MetaNetX MNXR100072

48. Glycocholate transport via sodium cotransport
   Glycocholate [extracellular] + 2 Sodium [extracellular] -> Glycocholate [cytoplasm] + 2 Sodium [cytoplasm]
   MetaNetX MNXR100071

49. Bile acid intracellular transport
   Glycocholate [extracellular] <-> Glycocholate [cytoplasm]
   MetaNetX MNXR100073

50. Bicarbonate transport (Na/HCO3 cotransport)
   Bicarbonate [extracellular] + Sodium [extracellular] <-> Bicarbonate [cytoplasm] + Sodium [cytoplasm]
   MetaNetX MNXR100485

51. Chloride transport via bicarbonate countertransport
   2 Bicarbonate [cytoplasm] + Chloride [extracellular] -> Chloride [cytoplasm] + 2 Bicarbonate [extracellular]
   MetaNetX MNXR96764

52. Leukotriene C4 transport via bicarbonate countertransport
   Bicarbonate [cytoplasm] + Leukotriene C4 ER [extracellular] <-> Leukotriene C4 ER [cytoplasm] + Bicarbonate [extracellular]
   MetaNetX MNXR101046

53. Prostaglandin transport via bicarbonate countertransport
   Bicarbonate [cytoplasm] + Prostaglandin D2 [extracellular] <-> Prostaglandin D2 [cytoplasm] + Bicarbonate [extracellular]
   MetaNetX MNXR103198

54. Prostaglandin transport via bicarbonate countertransport
   Bicarbonate [cytoplasm] + Prostaglandin E1 [extracellular] <-> Prostaglandin E1 [cytoplasm] + Bicarbonate [extracellular]
   MetaNetX MNXR103199

55. Prostaglandin transport via bicarbonate countertransport
   Bicarbonate [cytoplasm] + Prostaglandin E2 [extracellular] <-> Prostaglandin E2 [cytoplasm] + Bicarbonate [extracellular]
   MetaNetX MNXR103201

56. Prostaglandin H2 transport
   Bicarbonate [cytoplasm] + Prostaglandin H2 [extracellular] <-> Prostaglandin H2 [cytoplasm] + Bicarbonate [extracellular]
   MetaNetX MNXR103205

57. Prostaglandin I2 transport
   Bicarbonate [cytoplasm] + Prostaglandin I2 [extracellular] <-> Prostaglandin I2 [cytoplasm] + Bicarbonate [extracellular]
   MetaNetX MNXR103206

58. Taurocholate transport via bicarbonate countertransport
   Bicarbonate [cytoplasm] + Taurocholic acid [extracellular] <-> Taurocholic acid [cytoplasm] + Bicarbonate [extracellular]
   MetaNetX MNXR104742

59. T4 transport via bicarbonate countertransport
   Bicarbonate [cytoplasm] + thyox-L [extracellular] <-> thyox-L [cytoplasm] + Bicarbonate [extracellular]
   MetaNetX MNXR104855

60. T3 transport via bicarbonate countertransport
   Bicarbonate [cytoplasm] + Triiodothyronine [extracellular] <-> Triiodothyronine [cytoplasm] + Bicarbonate [extracellular]
   MetaNetX MNXR104938

61. T3 transport via facilitated diffusion
   Triiodothyronine [extracellular] <-> Triiodothyronine [cytoplasm]
   MetaNetX MNXR104939

62. T4 transport via facilitated diffusion
   thyox-L [extracellular] <-> thyox-L [cytoplasm]
   MetaNetX MNXR104856

63. ABC bile acid transporter
   ATP [cytoplasm] + H2O [cytoplasm] + Taurocholic acid [cytoplasm] -> ADP [cytoplasm] + H+ [cytoplasm] + Phosphate [cytoplasm] + Taurocholic acid [extracellular]
   Rhea 50054, 50055; MetaNetX MNXR104744

64. Taurocholate transport via sodium cotransport
   2 Sodium [extracellular] + Taurocholic acid [extracellular] -> 2 Sodium [cytoplasm] + Taurocholic acid [cytoplasm]
   MetaNetX MNXR104743

65. Bile acid intracellular transport
   Taurocholic acid [extracellular] <-> Taurocholic acid [cytoplasm]
   MetaNetX MNXR104745

66. Prostaglandin uniport
   Prostaglandin E2 [extracellular] <-> Prostaglandin E2 [cytoplasm]
   MetaNetX MNXR103202

67. Prostaglandine E2 transport (ATP-dependent)
   ATP [cytoplasm] + H2O [cytoplasm] + Prostaglandin E2 [cytoplasm] -> ADP [cytoplasm] + H+ [cytoplasm] + Phosphate [cytoplasm] + Prostaglandin E2 [extracellular]
   MetaNetX MNXR103203

68. Prostaglandine E1 transport (ATP-dependent)
   ATP [cytoplasm] + H2O [cytoplasm] + Prostaglandin E1 [cytoplasm] -> ADP [cytoplasm] + H+ [cytoplasm] + Phosphate [cytoplasm] + Prostaglandin E1 [extracellular]
   MetaNetX MNXR103200

69. Oxalate transport via bicarbonate countertransport
   2 Bicarbonate [cytoplasm] + Oxalate [extracellular] -> Oxalate [cytoplasm] + 2 Bicarbonate [extracellular]
   MetaNetX MNXR102235

70. Chloride transport via oxalate countertransport (2:1)
   Oxalate [cytoplasm] + 2 Chloride [extracellular] -> 2 Chloride [cytoplasm] + Oxalate [extracellular]
   MetaNetX MNXR96769

71. Sulfate transport via oxalate countertransport (2:1)
   Oxalate [cytoplasm] + 2 Sulfate [extracellular] -> 2 Sulfate [cytoplasm] + Oxalate [extracellular]
   MetaNetX MNXR104465

72. Sulfate transport via sodium symport
   2 Sodium [extracellular] + Sulfate [extracellular] <-> 2 Sodium [cytoplasm] + Sulfate [cytoplasm]
   MetaNetX MNXR104467

73. Sulfate transport via sodium symport
   3 Sodium [extracellular] + Sulfate [extracellular] <-> 3 Sodium [cytoplasm] + Sulfate [cytoplasm]
   MetaNetX MNXR104468

74. Sulfate transport via bicarbonate countertransport
   2 Bicarbonate [cytoplasm] + Sulfate [extracellular] -> Sulfate [cytoplasm] + 2 Bicarbonate [extracellular]
   MetaNetX MNXR104463

75. Chloride transport via iodide countertransport
   2 I c [cytoplasm] + Chloride [extracellular] -> Chloride [cytoplasm] + 2 I c [extracellular]
   MetaNetX MNXR138177

76. Iodide uniport
   I c [extracellular] <-> I c [cytoplasm]
   MetaNetX MNXR124437

77. Na+ / iodide cotransport
   I c [extracellular] + 2 Sodium [extracellular] <-> I c [cytoplasm] + 2 Sodium [cytoplasm]
   MetaNetX MNXR124830

78. Na+-Cl- cotransport
   Chloride [extracellular] + Sodium [extracellular] -> Chloride [cytoplasm] + Sodium [cytoplasm]
   MetaNetX MNXR101919

79. D-aspartate transport via Na, H symport and K antiport
   Potassium [cytoplasm] + asp-D [extracellular] + H+ [extracellular] + 3 Sodium [extracellular] -> asp-D [cytoplasm] + H+ [cytoplasm] + 3 Sodium [cytoplasm] + Potassium [extracellular]
   MetaNetX MNXR96082

80. H+/K+ gastric/non-gastric P-ATPase and ABC ATPase, EC 3.6.3.12, 3.6.3.10
   ATP [cytoplasm] + H2O [cytoplasm] + Potassium [extracellular] -> ADP [cytoplasm] + Potassium [cytoplasm] + Phosphate [cytoplasm] + H+ [extracellular]
   Rhea 16779, 16778; MetaNetX MNXR100657

81. L-aspartate transport via Na, H symport and K antiport
   Potassium [cytoplasm] + asp-L [extracellular] + H+ [extracellular] + 3 Sodium [extracellular] -> asp-L [cytoplasm] + H+ [cytoplasm] + 3 Sodium [cytoplasm] + Potassium [extracellular]
   MetaNetX MNXR96108

82. Na+/Ca2+-K+ exchange
   4 Sodium [cytoplasm] + Calcium [extracellular] + Potassium [extracellular] <-> Calcium [cytoplasm] + Potassium [cytoplasm] + 4 Sodium [extracellular]
   MetaNetX MNXR101920

83. CAATPS
   ATP [cytoplasm] + 2 Calcium [cytoplasm] + H2O [cytoplasm] -> ADP [cytoplasm] + Phosphate [cytoplasm] + 2 Calcium [extracellular] + H+ [extracellular]
   MetaNetX MNXR96438

84. Calcium / sodium antiporter (1:3), reversible
   Calcium [cytoplasm] + 3 Sodium [extracellular] <-> 3 Sodium [cytoplasm] + Calcium [extracellular]
   MetaNetX MNXR96461

85. Na+/Ca2+-NH4+ exchange
   4 Sodium [cytoplasm] + Calcium [extracellular] + Ammonium [extracellular] <-> Calcium [cytoplasm] + Ammonium [cytoplasm] + 4 Sodium [extracellular]
   MetaNetX MNXR101921

86. Glutamate transport via Na, H symport and K antiport
   Potassium [cytoplasm] + glu-L [extracellular] + H+ [extracellular] + 3 Sodium [extracellular] -> glu-L [cytoplasm] + H+ [cytoplasm] + 3 Sodium [cytoplasm] + Potassium [extracellular]
   MetaNetX MNXR100302

87. L-cystine/L-glutamate exchanger
   glu-L [cytoplasm] + Lcystin [extracellular] -> Lcystin [cytoplasm] + glu-L [extracellular]
   MetaNetX MNXR97013

88. L-glutamate secretion via secretory vesicle (ATP driven), EC 3.6.3.21
   ATP [cytoplasm] + glu-L [cytoplasm] + H2O [cytoplasm] -> ADP [cytoplasm] + H+ [cytoplasm] + Phosphate [cytoplasm] + glu-L [extracellular]
   Rhea 29035, 29036; MetaNetX MNXR100297

89. Na+/K+ exchanging ATPase, EC 3.6.3.9
   ATP [cytoplasm] + H2O [cytoplasm] + 3 Sodium [cytoplasm] + 2 Potassium [extracellular] -> ADP [cytoplasm] + H+ [cytoplasm] + 2 Potassium [cytoplasm] + Phosphate [cytoplasm] + 3 Sodium [extracellular]
   MetaNetX MNXR102073

90. Hydroxylated testosterone transport
   6 beta hydroxy testosterone [cytoplasm] <-> 6 beta hydroxy testosterone [extracellular]
   MetaNetX MNXR95098

91. Acetoacetate transport via proton symport
   Acetoacetate [extracellular] + H+ [extracellular] <-> Acetoacetate [cytoplasm] + H+ [cytoplasm]
   MetaNetX MNXR95207

92. Acetaldehyde reversible transport
   Acetaldehyde [extracellular] <-> Acetaldehyde [cytoplasm]
   MetaNetX MNXR95212

93. Acetyl-coa transport
   Acetyl-CoA [cytoplasm] <-> Acetyl-CoA [Golgi]
   MetaNetX MNXR95223

94. Acetone transport via proton symport
   Acetone [extracellular] + H+ [extracellular] <-> Acetone [cytoplasm] + H+ [cytoplasm]
   MetaNetX MNXR95230

95. Blood group intracellular transport
   Type IIIA glycolipid [extracellular] <-> Type IIIA glycolipid [cytoplasm]
   MetaNetX MNXR95237

96. Blood group intracellular transport
   Type IIIAb [extracellular] <-> Type IIIAb [cytoplasm]
   MetaNetX MNXR95239

97. Acetylcholine secretion via secretory vesicle (ATP driven)
   3 Acetylcholine [cytoplasm] + 2 ATP [cytoplasm] + 2 H2O [cytoplasm] -> 2 ADP [cytoplasm] + 2 H+ [cytoplasm] + 2 Phosphate [cytoplasm] + 3 Acetylcholine [extracellular]
   MetaNetX MNXR95266

98. ACN13ACNGALGBSIDEte
   Sialyl (1,3) sialyl (2,6) galactosylgloboside (homo sapiens) [cytoplasm] <-> Sialyl (1,3) sialyl (2,6) galactosylgloboside (homo sapiens) [extracellular]
   MetaNetX MNXR95280

99. ACN23ACNGALGBSIDEte
   Sialyl (2,3) sialyl (2,6) galactosylgloboside (homo sapiens) [cytoplasm] <-> Sialyl (2,3) sialyl (2,6) galactosylgloboside (homo sapiens) [extracellular]
   MetaNetX MNXR95282

100. Blood group intracellular transport
   3',8'-LD1 [extracellular] <-> 3',8'-LD1 [cytoplasm]
   MetaNetX MNXR95284

101. ACNACNGALGBSIDEte
   Disialyl galactosylgloboside (homo sapiens) [cytoplasm] <-> Disialyl galactosylgloboside (homo sapiens) [extracellular]
   MetaNetX MNXR95286

102. Blood group intracellular transport
   VI3NeuAc-nLc6Cer [extracellular] <-> VI3NeuAc-nLc6Cer [cytoplasm]
   MetaNetX MNXR95293

103. Acetate reversible transport via proton symport
   Acetate [extracellular] + H+ [extracellular] <-> Acetate [cytoplasm] + H+ [cytoplasm]
   MetaNetX MNXR95429

104. Adenine transport via diffusion
   Adenine [extracellular] <-> Adenine [cytoplasm]
   MetaNetX MNXR95445

105. Adenosine facilated transport in cytosol
   Adenosine [extracellular] <-> Adenosine [cytoplasm]
   MetaNetX MNXR95460

106. Adenosine transport (Na/Adn cotransport)
   Adenosine [extracellular] + Sodium [extracellular] -> Adenosine [cytoplasm] + Sodium [cytoplasm]
   MetaNetX MNXR95462

107. Adenosine transport (1:2 Na/Adn cotransport)
   Adenosine [extracellular] + 2 Sodium [extracellular] -> Adenosine [cytoplasm] + 2 Sodium [cytoplasm]
   MetaNetX MNXR95463

108. ADPribose transport
   ADPribose [extracellular] -> ADPribose [cytoplasm]
   MetaNetX MNXR95481

109. Adrenaline secretion via secretory vesicle (ATP driven)
   3 Adrenaline [cytoplasm] + 2 ATP [cytoplasm] + 2 H2O [cytoplasm] -> 2 ADP [cytoplasm] + 2 H+ [cytoplasm] + 2 Phosphate [cytoplasm] + 3 Adrenaline [extracellular]
   MetaNetX MNXR95488

110. Xenobiotic transport
   Aflatoxin c [extracellular] <-> Aflatoxin c [cytoplasm]
   MetaNetX MNXR95503

111. Glucuronidated compound transport
   Etiocholan-3alpha-ol-17-one 3-glucuronide [cytoplasm] + ATP [cytoplasm] + H2O [cytoplasm] -> ADP [cytoplasm] + H+ [cytoplasm] + Phosphate [cytoplasm] + Etiocholan-3alpha-ol-17-one 3-glucuronide [extracellular]
   MetaNetX MNXR95623

112. 1-Alkyl 2-Acylglycerol 3-Phosphocholine Transport, Vescicular
   1-alkyl 2-lysoglycerol 3-phosphocholine [extracellular] <-> 1-alkyl 2-lysoglycerol 3-phosphocholine [cytoplasm]
   MetaNetX MNXR95650

113. AKG transport via sodium symport
   2-Oxoglutarate [extracellular] + 3 Sodium [extracellular] <-> 2-Oxoglutarate [cytoplasm] + 3 Sodium [cytoplasm]
   MetaNetX MNXR95662

114. Aldosterone transport
   Aldstrn c [cytoplasm] <-> Aldstrn c [extracellular]
   MetaNetX MNXR95763

115. Glucuronidated compound transport
   Androsterone glucuronide [cytoplasm] + ATP [cytoplasm] + H2O [cytoplasm] -> ADP [cytoplasm] + H+ [cytoplasm] + Phosphate [cytoplasm] + Androsterone glucuronide [extracellular]
   MetaNetX MNXR95836

116. Androsterone transport
   Andrstrn c [extracellular] <-> Andrstrn c [cytoplasm]
   MetaNetX MNXR95838

117. Aquacob(III)alamin uptake
   Aquacob(III)alamin [extracellular] -> Aquacob(III)alamin [cytoplasm]
   MetaNetX MNXR95905

118. L-arginine transport in via sodium symport
   arg-L [extracellular] + Sodium [extracellular] -> arg-L [cytoplasm] + Sodium [cytoplasm]
   MetaNetX MNXR95955

119. L-ascorbate transport via facilitated diffusion
   ascb-L [extracellular] <-> ascb-L [cytoplasm]
   MetaNetX MNXR138070

120. L-ascorbate transport via proton symport
   ascb-L [extracellular] + Sodium [extracellular] <-> ascb-L [cytoplasm] + Sodium [cytoplasm]
   MetaNetX MNXR138071

121. Alpha-Tocopherol (Vit. E) transport
   Alpha-Tocopherol [extracellular] -> Alpha-Tocopherol [cytoplasm]
   MetaNetX MNXR96146

122. Alpha-tocotrienol (Vit. E) transport
   Alpha-Tocotrienol [extracellular] -> Alpha-Tocotrienol [cytoplasm]
   MetaNetX MNXR96147

123. B-alanine secretion via secretory vesicle (ATP driven)
   3 ala-B [cytoplasm] + ATP [cytoplasm] + H2O [cytoplasm] -> ADP [cytoplasm] + H+ [cytoplasm] + Phosphate [cytoplasm] + 3 ala-B [extracellular]
   MetaNetX MNXR96211

124. (R)-3-Hydroxybutanoate transport via H+ symport
   (R)-3-Hydroxybutanoate [extracellular] + H+ [extracellular] <-> (R)-3-Hydroxybutanoate [cytoplasm] + H+ [cytoplasm]
   MetaNetX MNXR96249

125. BTNt2
   Biotin [extracellular] + H+ [extracellular] <-> Biotin [cytoplasm] + H+ [cytoplasm]

126. Biotin transport via sodium symport
   ATP [cytoplasm] + H2O [cytoplasm] + Biotin [extracellular] + 2 Sodium [extracellular] -> ADP [cytoplasm] + Biotin [cytoplasm] + H+ [cytoplasm] + 2 Sodium [cytoplasm] + Phosphate [cytoplasm]
   MetaNetX MNXR96336

127. Biotin uptake (antiport)
   H+ [cytoplasm] + Biotin [extracellular] -> Biotin [cytoplasm] + H+ [extracellular]
   MetaNetX MNXR96337

128. Butyrate transport via proton symport, reversible
   Butyrate (n-C4:0) [extracellular] + H+ [extracellular] <-> Butyrate (n-C4:0) [cytoplasm] + H+ [cytoplasm]
   MetaNetX MNXR96353

129. Beta-Tocopherol (Vit. E) transport
   Beta-Tocopherol [extracellular] -> Beta-Tocopherol [cytoplasm]
   MetaNetX MNXR96355

130. Benzoate transport (diffusion)
   Benzoate [extracellular] <-> Benzoate [cytoplasm]
   Rhea 32814, 32813; MetaNetX MNXR96370

131. CAMP transport (ATP-dependent)
   ATP [cytoplasm] + CAMP [cytoplasm] + H2O [cytoplasm] -> ADP [cytoplasm] + H+ [cytoplasm] + Phosphate [cytoplasm] + CAMP [extracellular]
   MetaNetX MNXR96448

132. Calcitroic acid transport from cytosol
   Calcitroic acid (D3) [cytoplasm] -> Calcitroic acid (D3) [extracellular]
   MetaNetX MNXR96491

133. CGMP transport (ATP-dependent)
   3',5'-Cyclic GMP [cytoplasm] + ATP [cytoplasm] + H2O [cytoplasm] -> ADP [cytoplasm] + H+ [cytoplasm] + Phosphate [cytoplasm] + 3',5'-Cyclic GMP [extracellular]
   MetaNetX MNXR96659

134. Cholate transport via sodium cotransport
   Cholate c [extracellular] + 2 Sodium [extracellular] -> Cholate c [cytoplasm] + 2 Sodium [cytoplasm]
   MetaNetX MNXR96695

135. Choline, sodium cotransport
   Choline [extracellular] + Sodium [extracellular] <-> Choline [cytoplasm] + Sodium [cytoplasm]
   MetaNetX MNXR96707

136. Choline uniport
   Choline [extracellular] <-> Choline [cytoplasm]
   Rhea 32754, 32753; MetaNetX MNXR96693

137. Cholesterol efflux (ATP depedent)
   ATP [cytoplasm] + Chsterol c [cytoplasm] + H2O [cytoplasm] -> ADP [cytoplasm] + H+ [cytoplasm] + Phosphate [cytoplasm] + Chsterol c [extracellular]
   Rhea 39053, 39054; MetaNetX MNXR96713

138. Citrate transport via sodium symport
   Citrate [extracellular] + 2 Sodium [extracellular] <-> Citrate [cytoplasm] + 2 Sodium [cytoplasm]
   MetaNetX MNXR96749

139. Citrate transport via sodium symport
   Citrate [extracellular] + 4 Sodium [extracellular] <-> Citrate [cytoplasm] + 4 Sodium [cytoplasm]
   MetaNetX MNXR96751

140. Fatty acid transport via diffusion
   Clupanodonic acid [extracellular] <-> Clupanodonic acid [cytoplasm]
   MetaNetX MNXR96773

141. CO2 transporter via diffusion
   CO2 [extracellular] <-> CO2 [cytoplasm]
   MetaNetX MNXR96810

142. Xenobiotic transport
   Coumarin; 2H-1-Benzopyran-2-one [extracellular] <-> Coumarin; 2H-1-Benzopyran-2-one [cytoplasm]
   MetaNetX MNXR96861

143. CO transporter via diffusion
   Carbon monoxide [cytoplasm] <-> Carbon monoxide [extracellular]
   MetaNetX MNXR96863

144. Crmp hs transport
   Ceramide 1-phosphate [cytoplasm] <-> Ceramide 1-phosphate [extracellular]
   MetaNetX MNXR96892

145. Cortisol transport
   Crtsl c [extracellular] <-> Crtsl c [cytoplasm]
   MetaNetX MNXR96917

146. Corticosterone transport
   Corticosterone [extracellular] <-> Corticosterone [cytoplasm]
   MetaNetX MNXR96918

147. Cytosine transport via facilated diffusion
   Cytosine [extracellular] <-> Cytosine [cytoplasm]
   MetaNetX MNXR96928

148. Chondroitin sulfate A transport, golgi to extracellular
   Chondroitin sulfate A (GalNAc4S-GlcA) proteoglycan [Golgi] -> Chondroitin sulfate A (GalNAc4S-GlcA) proteoglycan [extracellular]
   MetaNetX MNXR96930